GLUTAMATE METABOLISM in an organism or community that the file does not name
Subsystem of reduced_model_S22 (LewisLabUCSD/iCHO3K), a genome-scale metabolic model of an organism or community that the file does not name. It holds 8 reactions and 11 genes.

reaction | equation | compartment | EC | gene rule | PMID
GLUNm: glutaminase (mitochondrial) | h2o + l-glutamine -> ammonium + l-glutamate(1-) | mitochondrion | 1.4.1.13, 1.4.7.1, 3.5.1.2 | Gls or Gls2 | -
GLUDxm: glutamate dehydrogenase (NAD) (mitochondrial) | h2o + l-glutamate(1-) + nicotinamide adenine dinucleotide <-> ammonium + proton + 2-oxoglutarate + nicotinamide adenine dinucleotide - reduced | mitochondrion | - | Glud1 | -
GLUDym: glutamate dehydrogenase (NADP), mitochondrial | h2o + l-glutamate(1-) + nicotinamide adenine dinucleotide phosphate <-> ammonium + proton + 2-oxoglutarate + nicotinamide adenine dinucleotide phosphate - reduced | mitochondrion | 1.4.1.13, 1.4.1.3, 1.4.1.4 | Glud1 | -
GTHO: glutathione oxidoreductase | proton + nicotinamide adenine dinucleotide phosphate - reduced + oxidized glutathione -> 2 reduced glutathione + nicotinamide adenine dinucleotide phosphate | cytosol | - | Gsr | -
GTHOm: glutathione oxidoreductase | proton + nicotinamide adenine dinucleotide phosphate - reduced + oxidized glutathione -> nicotinamide adenine dinucleotide phosphate + 2 reduced glutathione | mitochondrion | 1.8.1.7 | Gsr | -
r0464: 4-Aminobutyraldehyde:NAD+ oxidoreductase Urea cycle and metabolism of amino groups EC:1.2.1.3 | h2o + nicotinamide adenine dinucleotide phosphate + 4-aminobutanal <-> 2 proton + nicotinamide adenine dinucleotide phosphate - reduced + 4-aminobutanoate | mitochondrion | - | LOC100757658 or Aldh2 or Aldh1b1 or Aldh9a1 or Aldh7a1 | -
GLNS: glutamine synthetase | atp c10h12n5o13p3 + ammonium + l-glutamate(1-) -> proton + l-glutamine + phosphate + adp c10h12n5o10p2 | cytosol | 6.3.1.2 | Glul or LOC100689337 | -
GLUN: glutaminase | h2o + l-glutamine -> ammonium + l-glutamate(1-) | cytosol | 1.4.1.13, 1.4.7.1, 3.5.1.2 | Gls | -

Genes: Glul, LOC100689337, Glud1, Gls, Gls2, Gsr, LOC100757658, Aldh2, Aldh1b1, Aldh9a1, Aldh7a1